Butanoate metabolism in Anaerofustis stercorihominis DSM 17244
Subsystem of 445971.6 (emmamglass/ProbioticsAndWomensHealth), a genome-scale metabolic model of Anaerofustis stercorihominis DSM 17244. It holds 9 reactions and 10 genes.
The model file names no subsystems; reactions are grouped by the subsystem or pathway that their identifiers have in BiGG, VMH, KEGG or MetaCyc, so a group may be only a fragment of its pathway.
Gene identifiers with a prefix, such as vah:G7081_02060, appear to be sequence matches in KEGG and can belong to other species.

1. rxn02527, EC 1.1.1.-
   Butanal + NADH + H+ ⇌ n-Butanol + NAD  (cytosol)
   Genes: vah:G7081_02060 or cac:CA_C3299 or cck:Ccar_00050 or cbt:CLH_2278

2. ENZRXN-201-RXN, EC 1.1.1.-
   NADPH + H+ + Butanal ⇌ NADP + n-Butanol  (cytosol)
   Genes: vah:G7081_02060 or cac:CA_C3299 or cck:Ccar_00050 or cbt:CLH_2278

3. 4-Hydroxybutanoate:NAD+ oxidoreductase, EC 1.1.1.61, 1.2.1.16
   4-Oxobutanoate + NADH + H+ ⇌ NAD + 4-Hydroxybutanoate  (cytosol)
   Genes: med:MELS_0336

4. RXN-8889, EC 2.8.3.-
   4-Hydroxybutanoate + Acetyl-CoA ⇌ 4-Hydroxybutyryl-CoA + Acetate  (cytosol)
   Genes: lacy:A4V08_31380 or ain:Acin_0907 or arf:AR1Y2_2846

5. (S,S)-Butane-2,3-diol:NAD+ oxidoreductase, EC 1.1.1.76
   (S,S)-2,3-Butanediol + NAD ⇌ NADH + H+ + ACTN  (cytosol)
   Genes: amyy:YIM_25895

6. Acetoin:NAD+ oxidoreductase, EC 1.1.1.-, 1.1.1.304, 1.1.1.5
   ACTN + NAD ⇌ DTYL + NADH + H+  (cytosol)
   Genes: amyy:YIM_25895

7. (R)-Acetoin:NAD+ oxidoreductase, EC 1.1.1.303
   (-)-acetoin + NAD ⇌ NADH + H+ + DTYL  (cytosol)
   Genes: amyy:YIM_25895

8. (R,R)-Butane-2,3-diol:NAD+ oxidoreductase, EC 1.1.1.4
   BDOH + NAD ⇌ NADH + H+ + ACTN  (cytosol)
   Genes: amyy:YIM_25895

9. Vinylacetyl-CoA delta3-delta2-isomerase, EC 5.3.3.3
   3-Butenoyl-CoA ⇌ Crotonyl-CoA  (cytosol)
   Genes: cmiu:B1H56_01400

Genes: vah:G7081_02060, cac:CA_C3299, cck:Ccar_00050, cbt:CLH_2278, lacy:A4V08_31380, ain:Acin_0907, arf:AR1Y2_2846, med:MELS_0336, amyy:YIM_25895, cmiu:B1H56_01400